# Cardiolipin Biosynthesis CL(20:4(5Z,8Z,11Z,14Z)/16:0/18:4(6Z,9Z,12Z,15Z)/22:5(7Z,10Z,13Z,16Z,19Z)) (SMP0681948)

Organism: Rattus norvegicus
Category: Metabolite Pathway / Metabolic

## Description
Cardiolipin (CL) is an important component of the inner mitochondrial membrane where it constitutes about 20% of the total lipid composition. It is essential for the optimal function of numerous enzymes that are involved in mitochondrial energy metabolism (Wikipedia). Cardiolipin biosynthesis occurs mainly in the mitochondria, but there also exists an alternative synthesis route for CDP-diacylglycerol that takes place in the endoplasmic reticulum. This second route may supplement this pathway. All membrane-localized enzymes are coloured dark green in the image. First, dihydroxyacetone phosphate (or glycerone phosphate) from glycolysis is used by the cytosolic enzyme glycerol-3-phosphate dehydrogenase [NAD(+)] to synthesize sn-glycerol 3-phosphate. Second, the mitochondrial outer membrane enzyme glycerol-3-phosphate acyltransferase esterifies an acyl-group to the sn-1 position of sn-glycerol 3-phosphate to form 1-acyl-sn-glycerol 3-phosphate (lysophosphatidic acid or LPA). Third, the enzyme 1-acyl-sn-glycerol-3-phosphate acyltransferase converts LPA into phosphatidic acid (PA or 1,2-diacyl-sn-glycerol 3-phosphate) by esterifying an acyl-group to the sn-2 position of the glycerol backbone. PA is then transferred to the inner mitochondrial membrane to continue cardiolipin synthesis. Fourth, magnesium-dependent phosphatidate cytidylyltransferase catalyzes the conversion of PA into CDP-diacylglycerol. Fifth, CDP-diacylglycerol--glycerol-3-phosphate 3-phosphatidyltransferase synthesizes phosphatidylglycerophosphate (PGP). Sixth, phosphatidylglycerophosphatase and protein-tyrosine phosphatase dephosphorylates PGP to form phosphatidylglycerol (PG). Last, cardiolipin synthase catalyzes the synthesis of cardiolipin by transferring a phosphatidyl group from a second CDP-diacylglycerol to PG. It requires a divalent metal cation cofactor.

## References
PMID 15057822, PMID 22673903, PMID 15489334, PMID 15632090